One subsystem of Path2Models BMID000000140725, a genome-scale metabolic model of Rickettsia typhi (strain ATCC VR-144 / Wilmington): 1 reaction and 1 gene.
The model assigns no subsystems; reactions are grouped by the KEGG pathway of their KEGG reaction, so a group may be only a fragment of its pathway. Arrows are two-way because the pipeline did not curate directions.

- D-ribulose 5-phosphate(2-) <-> D-ribose 5-phosphate in the intracellular. D-ribose-5-phosphate aldose-ketose-isomerase (EC 5.3.1.20, 5.3.1.6), encoded by RT0290.

Subsystem: Pentose phosphate pathway